Pathway: Homologous recombination - Alteromonas stellipolaris LMG 21861
KEGG pathway asq03440
Organism: Alteromonas stellipolaris LMG 21861 (Prokaryotes > Bacteria > other Gammaproteobacteria > Alteromonas)
The steps and any description are KEGG's general ones. This genome's genes are matched to them by orthology.
Class: Genetic Information Processing > Replication and repair

## Genes
AVL57_04930: single-stranded-DNA-specific exonuclease RecJ [K07462; EC 3.1.-.-]
AVL57_02385: single-stranded DNA-binding protein [K03111]
AVL57_01230: DNA replication protein RecF [K03629]
AVL57_04940: DNA repair protein RecO [K03584]
recR (AVL57_13995): recombination protein RecR [K06187]
AVL57_05735: DNA recombination/repair protein RecA [K03553]
AVL57_01285: DNA polymerase I [K02335; EC 2.7.7.7]
AVL57_09815: Holliday junction ATP-dependent DNA helicase RuvA [K03550]
ruvB (AVL57_09810): ATP-dependent DNA helicase RuvB [K03551; EC 5.6.2.4]
AVL57_09820: crossover junction endodeoxyribonuclease RuvC [K01159; EC 3.1.21.10]
AVL57_02040: ATP-dependent DNA helicase RecG [K03655; EC 5.6.2.4]
AVL57_12625: exodeoxyribonuclease V subunit beta [K03582; EC 3.1.11.5]
AVL57_12630: exodeoxyribonuclease V subunit gamma [K03583; EC 3.1.11.5]
AVL57_12620: exodeoxyribonuclease V subunit alpha [K03581; EC 3.1.11.5]
dnaE (AVL57_06070): DNA polymerase III subunit alpha [K02337; EC 2.7.7.7]
AVL57_01225: DNA polymerase III subunit beta [K02338; EC 2.7.7.7]
AVL57_14020: hypothetical protein [K02343; EC 2.7.7.7]
AVL57_07560: DNA polymerase III subunit delta [K02340; EC 2.7.7.7]
AVL57_07970: DNA polymerase III subunit delta [K02341; EC 2.7.7.7]
AVL57_08180: DNA polymerase III subunit epsilon [K02342; EC 2.7.7.7]
AVL57_18310: DNA polymerase III subunit epsilon [K02342; EC 2.7.7.7]
AVL57_17160: DNA polymerase III subunit chi [K02339; EC 2.7.7.7]
AVL57_18870: primosomal protein N' [K04066; EC 5.6.2.4]
AVL57_20935: flavodoxin [K02317]
